Cardiolipin Biosynthesis CL(i-15:0/i-21:0/i-22:0/23:0) (PW510375)

Organism: Homo sapiens
Category: Metabolic

Description:
Cardiolipin (CL) is an important component of the inner mitochondrial membrane where it constitutes about 20% of the total lipid composition. It is essential for the optimal function of numerous enzymes that are involved in mitochondrial energy metabolism (Wikipedia). Cardiolipin biosynthesis occurs mainly in the mitochondria, but there also exists an alternative synthesis route for CDP-diacylglycerol that takes place in the endoplasmic reticulum. This second route may supplement this pathway. All membrane-localized enzymes are coloured dark green in the image. First, dihydroxyacetone phosphate (or glycerone phosphate) from glycolysis is used by the cytosolic enzyme glycerol-3-phosphate dehydrogenase [NAD(+)] to synthesize sn-glycerol 3-phosphate. Second, the mitochondrial outer membrane enzyme glycerol-3-phosphate acyltransferase esterifies an acyl-group to the sn-1 position of sn-glycerol 3-phosphate to form 1-acyl-sn-glycerol 3-phosphate (lysophosphatidic acid or LPA). Third, the enzyme 1-acyl-sn-glycerol-3-phosphate acyltransferase converts LPA into phosphatidic acid (PA or 1,2-diacyl-sn-glycerol 3-phosphate) by esterifying an acyl-group to the sn-2 position of the glycerol backbone. PA is then transferred to the inner mitochondrial membrane to continue cardiolipin synthesis. Fourth, magnesium-dependent phosphatidate cytidylyltransferase catalyzes the conversion of PA into CDP-diacylglycerol. Fifth, CDP-diacylglycerol--glycerol-3-phosphate 3-phosphatidyltransferase synthesizes phosphatidylglycerophosphate (PGP). Sixth, phosphatidylglycerophosphatase and protein-tyrosine phosphatase dephosphorylates PGP to form phosphatidylglycerol (PG). Last, cardiolipin synthase catalyzes the synthesis of cardiolipin by transferring a phosphatidyl group from a second CDP-diacylglycerol to PG. It requires a divalent metal cation cofactor.

Reactions among these elements:
1. Dihydroxyacetone phosphate + NADH => Glycerol 3-phosphate + NAD; catalyst: Glycerol-3-phosphate dehydrogenase [NAD(+)], cytoplasmic (GPD1)
2. Isopentadecanoyl-CoA + Glycerol 3-phosphate => Coenzyme A + LysoPA(i-15:0/0:0); catalyst: Glycerol-3-phosphate acyltransferase

Proteins:
Glycerol-3-phosphate dehydrogenase [NAD(+)], cytoplasmic (GPD1, P21695); 1-Acyl-sn-glycerol-3-phosphate acyltransferase epsilon (AGPAT5, Q9NUQ2); Phosphatidate cytidylyltransferase 2 (CDS2, O95674); CDP-diacylglycerol--glycerol-3-phosphate 3-phosphatidyltransferase, mitochondrial (PGS1, Q32NB8); Phosphatidylglycerophosphatase and protein-tyrosine phosphatase 1 (PTPMT1, Q8WUK0); Cardiolipin synthase (CRLS1, Q9UJA2); Glycerol-3-phosphate acyltransferase

Genes in the diagram:
GPAM

Metabolites:
CDP-DG(i-15:0/i-21:0); Coenzyme A; Cytidine monophosphate; Cytidine triphosphate; Dihydroxyacetone phosphate; Glycerol 3-phosphate; Hydrogen Ion; Isoheneicosanoyl-CoA; Isopentadecanoyl-CoA; LysoPA(i-15:0/0:0); NAD; NADH; PG(16:0/16:0); Phosphate; Pyrophosphate; Water

References:
PMID 16678169, PMID 21173190, PMID 22409430, PMID 18238778